Pantothenate and CoA biosynthesis in an organism or community that the file does not name
Subsystem of unknown_taxon_SEED_model (freiburgermsu/CommScores), a genome-scale metabolic model of an organism or community that the file does not name. It holds 14 reactions and 21 genes.
The model file names no subsystems; reactions are grouped by the subsystem or pathway that their identifiers have in BiGG, VMH, KEGG or MetaCyc, so a group may be only a fragment of its pathway.

reaction | equation | compartment | EC | gene rule | PMID
ATP:pantothenate 4'-phosphotransferase | ATP + PAN => ADP + H+ + 4-phosphopantothenate | cytosol | 2.7.1.33 | PH_S13_assembly.RAST.CDS.4218 or PH_S13_assembly.RAST.CDS.4218_mRNA | -
4 Phosphopantothenate L cysteine ligase | CTP + L-Cysteine + 4-phosphopantothenate => PPi + CMP + 2 H+ + (R)-4'-Phosphopantothenoyl-L-cysteine | cytosol | 6.3.2.5 | PH_S13_assembly.RAST.CDS.6189 | -
N-[(R)-4'-Phosphopantothenoyl]-L-cysteine carboxy-lyase | H+ + (R)-4'-Phosphopantothenoyl-L-cysteine => CO2 + Phosphopantetheine | cytosol | 4.1.1.36 | PH_S13_assembly.RAST.CDS.6189 | -
ATP:pantetheine-4'-phosphate adenylyltransferase | ATP + Phosphopantetheine => PPi + Dephospho-CoA | cytosol | 2.7.7.3 | PH_S13_assembly.RAST.CDS.3392 or PH_S13_assembly.RAST.CDS.3392_mRNA | -
ATP:dephospho-CoA 3'-phosphotransferase | ATP + Dephospho-CoA => ADP + CoA + H+ | cytosol | 2.7.1.24 | PH_S13_assembly.RAST.CDS.4480 or PH_S13_assembly.RAST.CDS.4480_mRNA | -
4 Phosphopantothenate L cysteine ligase | ATP + L-Cysteine + 4-phosphopantothenate => PPi + AMP + 2 H+ + (R)-4'-Phosphopantothenoyl-L-cysteine | cytosol | 6.3.2.5, 6.3.2.51 | PH_S13_assembly.RAST.CDS.6189 | -
ATP:pantothenate 4'-phosphotransferase | ATP + N-Pantothenoylcysteine => ADP + H+ + (R)-4'-Phosphopantothenoyl-L-cysteine | cytosol | 2.7.1.33 | PH_S13_assembly.RAST.CDS.4218 or PH_S13_assembly.RAST.CDS.4218_mRNA | -
Pantoate NADP plus 2 oxidoreductase | NADP + Pantoate <=> NADPH + H+ + 2-Dehydropantoate | cytosol | 1.1.1.169 | PH_S13_assembly.RAST.CDS.4926 or PH_S13_assembly.RAST.CDS.4926_mRNA or PH_S13_assembly.RAST.CDS.5669 or PH_S13_assembly.RAST.CDS.5669_mRNA | -
5 10 Methylenetetrahydrofolate 3 methyl 2 oxobutanoate hydroxymethyltransferase | H2O + 3-Methyl-2-oxobutanoate + 5-10-Methylenetetrahydrofolate <=> Tetrahydrofolate + 2-Dehydropantoate | cytosol | 2.1.2.11 | PH_S13_assembly.RAST.CDS.4494 or PH_S13_assembly.RAST.CDS.4494_mRNA | -
ATP:pantothenate 4'-phosphotransferase | ATP + Pantetheine => ADP + H+ + Phosphopantetheine | cytosol | 2.7.1.33, 2.7.1.34 | PH_S13_assembly.RAST.CDS.4218 or PH_S13_assembly.RAST.CDS.4218_mRNA | -
2,3-Dihydroxy-3-methylbutanoate:NADP+ oxidoreductase (isomerizing) | NADPH + H+ + ALCTT <=> NADP + 2,3-Dihydroxy-isovalerate | cytosol | 1.1.1.86 | PH_S13_assembly.RAST.CDS.4513 | -
2,3-Dihydroxy-3-methylbutanoate hydro-lyase | 2,3-Dihydroxy-isovalerate => H2O + 3-Methyl-2-oxobutanoate | cytosol | 4.2.1.9 | PH_S13_assembly.RAST.CDS.3384 or PH_S13_assembly.RAST.CDS.3384_mRNA or PH_S13_assembly.RAST.CDS.5380 or PH_S13_assembly.RAST.CDS.5380_mRNA | -
[Acyl-carrier-protein] 4'-pantetheine-phosphohydrolase | H2O + ACP => 2 H+ + Phosphopantetheine + apo-ACP | cytosol | 3.1.4.14 | PH_S13_assembly.RAST.CDS.2006 or PH_S13_assembly.RAST.CDS.2006_mRNA | -
CoA:apo-[acyl-carrier-protein] pantetheinephosphotransferase | CoA + apo-ACP <=> Adenosine 3-5-bisphosphate + ACP | cytosol | 2.7.8.-, 2.7.8.7 | PH_S13_assembly.RAST.CDS.5538 | -

Genes: PH_S13_assembly.RAST.CDS.6189, PH_S13_assembly.RAST.CDS.3384, PH_S13_assembly.RAST.CDS.3384_mRNA, PH_S13_assembly.RAST.CDS.5380, PH_S13_assembly.RAST.CDS.5380_mRNA, PH_S13_assembly.RAST.CDS.4480, PH_S13_assembly.RAST.CDS.4480_mRNA, PH_S13_assembly.RAST.CDS.3392, PH_S13_assembly.RAST.CDS.3392_mRNA, PH_S13_assembly.RAST.CDS.2006, PH_S13_assembly.RAST.CDS.2006_mRNA, PH_S13_assembly.RAST.CDS.5538, PH_S13_assembly.RAST.CDS.4218, PH_S13_assembly.RAST.CDS.4218_mRNA, PH_S13_assembly.RAST.CDS.4926, PH_S13_assembly.RAST.CDS.4926_mRNA, PH_S13_assembly.RAST.CDS.5669, PH_S13_assembly.RAST.CDS.5669_mRNA, PH_S13_assembly.RAST.CDS.4494, PH_S13_assembly.RAST.CDS.4494_mRNA, PH_S13_assembly.RAST.CDS.4513